Pathway: Metabolic pathways - Marinobacter sp. JH2 (part 6 of 8)
KEGG pathway marj01100
Organism: Marinobacter sp. JH2 (Prokaryotes > Bacteria > other Gammaproteobacteria > Marinobacter)
Genes are placed on KEGG's reference pathway by orthology. The organism may not use every step.

Further reactions
* 2-Aminomuconate semialdehyde <=> 2-Aminomuconate. 2-Aminomuconate semialdehyde + NAD+ + H2O <=> 2-Aminomuconate + H+ + NADH (R03889, EC 1.2.1.32). Catalysed by aminomuconate-semialdehyde/2-hydroxymuconate-6-semialdehyde dehydrogenase: xylG.
* 5,10-Methylenetetrahydrofolate <=> 5-Methyltetrahydrofolate. 5-Methyltetrahydrofolate + NAD+ <=> 5,10-Methylenetetrahydrofolate + NADH + H+ (R07168, EC 1.5.1.54). Catalysed by methylenetetrahydrofolate reductase (NADH): metF (MARI_01070).
* Thiamin monophosphate <=> Thiamine. Thiamin monophosphate + H2O <=> Thiamine + Orthophosphate (R02135, EC 3.1.3.100). Catalysed by ribosome biogenesis GTPase / thiamine phosphate phosphatase: rsgA (MARI_03240).
* UDP-N-acetyl-alpha-D-glucosamine <=> UDP-2-acetamido-2,6-dideoxy-beta-L-arabino-hexos-4-ulose. UDP-N-acetyl-alpha-D-glucosamine <=> UDP-2-acetamido-2,6-dideoxy-beta-L-arabino-hexos-4-ulose + H2O (R09697, EC 4.2.1.115). Catalysed by UDP-N-acetylglucosamine 4,6-dehydratase: MARI_04430.
* UDP-N-acetyl-alpha-D-glucosamine <=> UDP-2-acetamido-4-dehydro-2,6-dideoxyglucose. UDP-N-acetyl-alpha-D-glucosamine <=> UDP-2-acetamido-4-dehydro-2,6-dideoxyglucose + H2O (R10266, EC 4.2.1.135). Catalysed by UDP-N-acetylglucosamine 4,6-dehydratase: pglF (MARI_04750); UDP-N-acetylglucosamine 4,6-dehydratase: MARI_04430.
* 2-trans,6-trans-Farnesal <=> Farnesoic acid. 2-trans,6-trans-Farnesal + NAD+ + H2O <=> Farnesoic acid + NADH + H+ (R08146, EC 1.2.1.3). Catalysed by aldehyde dehydrogenase (NAD+): alkH (MARI_17920).
* N-Formimino-L-glutamate <=> L-Glutamate. N-Formimino-L-glutamate + H2O <=> L-Glutamate + Formamide (R02285, EC 3.5.3.8). Catalysed by formiminoglutamase: hutG (MARI_09850).
* Maleic acid <=> Fumarate (R01087, EC 5.2.1.1). Catalysed by maleate isomerase: MARI_11740.
* L-Threonine <=> 2-Oxobutanoate. L-Threonine <=> 2-Oxobutanoate + Ammonia (R00996, EC 4.3.1.19). Catalysed by threonine dehydratase: ilvA (MARI_32130).
* S-Adenosyl-L-homocysteine <=> S-Ribosyl-L-homocysteine. S-Adenosyl-L-homocysteine + H2O <=> S-Ribosyl-L-homocysteine + Adenine (R00194, EC 3.2.2.9). Catalysed by adenosylhomocysteine nucleosidase: mtnN.
* Ammonia <=> L-Glutamine. ATP + L-Glutamate + Ammonia <=> ADP + Orthophosphate + L-Glutamine (R00253, EC 6.3.1.2). Catalysed by glutamine synthetase: glnA (MARI_22830).
* Sedoheptulose 7-phosphate <=> D-glycero-beta-D-manno-Heptose 7-phosphate (R05645, EC 5.3.1.28). Catalysed by D-sedoheptulose 7-phosphate isomerase: gmhA (MARI_21560).
* L-Tyrosine <=> 3-(4-Hydroxyphenyl)pyruvate. L-Tyrosine + 2-Oxoglutarate <=> 3-(4-Hydroxyphenyl)pyruvate + L-Glutamate (R00734, EC 2.6.1.1, 2.6.1.9). Catalysed by aspartate aminotransferase: MARI_08010, MARI_31630; histidinol-phosphate aminotransferase: hisC_1, hisC_2.
* N-Acylsphingosine <=> Sphingosine. N-Acylsphingosine + H2O <=> Fatty acid + Sphingosine (R01494, EC 3.5.1.23). Catalysed by neutral ceramidase: MARI_05780.
* (GalNAc)2 (GlcA)1 (S)1 <=> DWA-2. G13043 + H2O <=> DWA-2 + N-Acetylgalactosamine (R07824, EC 3.2.1.35). Catalysed by hyaluronoglucosaminidase: MARI_31840.
* Acetoacetate <=> (R)-3-Hydroxybutanoate. (R)-3-Hydroxybutanoate + NAD+ <=> Acetoacetate + NADH + H+ (R01361, EC 1.1.1.30). Catalysed by 3-hydroxybutyrate dehydrogenase: bdhA (MARI_27140).
* L-Serine <=> Pyruvate. L-Serine <=> Pyruvate + Ammonia (R00220, EC 4.3.1.19). Catalysed by threonine dehydratase: ilvA.
* 3-Aminopropanal <=> beta-Alanine. 3-Aminopropanal + NAD+ + H2O <=> beta-Alanine + NADH + H+ (R00904, EC 1.2.1.3). Catalysed by aldehyde dehydrogenase (NAD+): alkH.
* 8-Amino-7-(carboxyamino)nonanoate <=> Dethiobiotin. 8-Amino-7-(carboxyamino)nonanoate + ATP <=> Dethiobiotin + ADP + Orthophosphate (R12934, EC 6.3.3.3). Catalysed by dethiobiotin synthetase: bioD1.
* CDP-4-dehydro-6-deoxy-D-glucose <=> CDP-4-dehydro-3,6-dideoxy-D-glucose. CDP-4-dehydro-3,6-dideoxy-D-glucose + NAD+ + H2O <=> CDP-4-dehydro-6-deoxy-D-glucose + NADH + H+ (R03391, EC 1.17.1.1). Catalysed by CDP-4-dehydro-6-deoxyglucose reductase, E3: tphA1II (MARI_24550).
* CDP-4-dehydro-6-deoxy-D-glucose <=> CDP-4-dehydro-3,6-dideoxy-D-glucose. CDP-4-dehydro-3,6-dideoxy-D-glucose + NADP+ + H2O <=> CDP-4-dehydro-6-deoxy-D-glucose + NADPH + H+ (R03392, EC 1.17.1.1). Catalysed by CDP-4-dehydro-6-deoxyglucose reductase, E3: tphA1II.
* Decaprenol phosphate + UDP-N-acetyl-D-glucosamine <=> GlcNAc-pyrophosphoryldecaprenol. UDP-N-acetyl-D-glucosamine + Decaprenol phosphate <=> UMP + GlcNAc-pyrophosphoryldecaprenol (R12075, EC 2.7.8.35). Catalysed by UDP-GlcNAc:undecaprenyl-phosphate/decaprenyl-phosphate GlcNAc-1-phosphate transferase: wecA (MARI_04620).
* S-Adenosyl-L-homocysteine <=> L-Homocysteine. S-Adenosyl-L-homocysteine + H2O <=> Adenosine + L-Homocysteine (R00192, EC 3.13.2.1). Catalysed by adenosylhomocysteinase: ahcY (MARI_01080).
* 1D-myo-Inositol 3-phosphate <=> myo-Inositol. 1D-myo-Inositol 3-phosphate + H2O <=> myo-Inositol + Orthophosphate (R01187, EC 3.1.3.25). Catalysed by myo-inositol-1(or 4)-monophosphatase: MARI_08700, suhB (MARI_31620).
* L-Arginine <=> Agmatine. L-Arginine <=> Agmatine + CO2 (R00566, EC 4.1.1.19). Catalysed by arginine decarboxylase: speA (MARI_24210).
* N4-Acetylaminobutanal <=> 4-Acetamidobutanoate. N4-Acetylaminobutanal + NAD+ + H2O <=> 4-Acetamidobutanoate + NADH + H+ (R05050, EC 1.2.1.3). Catalysed by aldehyde dehydrogenase (NAD+): alkH.
* (S)-Malate <=> Pyruvate + CO2. (S)-Malate + NADP+ <=> Pyruvate + CO2 + NADPH + H+ (R00216, EC 1.1.1.40). Catalysed by malate dehydrogenase (oxaloacetate-decarboxylating)(NADP+): maeB (MARI_22330).
* Dihydrolipoylprotein <=> Lipoylprotein. Dihydrolipoylprotein + NAD+ <=> Lipoylprotein + NADH + H+ (R03815, EC 1.8.1.4). Catalysed by dihydrolipoyl dehydrogenase: lpd, pdhD.
* UDP-alpha-D-galactose <=> UDP-glucose. UDP-glucose <=> UDP-alpha-D-galactose (R00291, EC 5.1.3.2). Catalysed by UDP-glucose 4-epimerase: MARI_12910, galE (MARI_14120).
* sn-Glycerol 3-phosphate <=> 1-Acyl-sn-glycerol 3-phosphate. sn-Glycerol 3-phosphate + Acyl-CoA <=> 1-Acyl-sn-glycerol 3-phosphate + CoA (R00851, EC 2.3.1.15). Catalysed by glycerol-3-phosphate O-acyltransferase: plsB (MARI_19640).
* 1-Acyl-sn-glycerol 3-phosphate <=> Phosphatidate. Phosphatidate + CoA <=> 1-Acyl-sn-glycerol 3-phosphate + Acyl-CoA (R02241, EC 2.3.1.51). Catalysed by 1-acyl-sn-glycerol-3-phosphate acyltransferase: plsC (MARI_29890), MARI_32740; TAG lipase / steryl ester hydrolase / phospholipase A2 / LPA acyltransferase: MARI_12610.
* 1,2-Diacyl-sn-glycerol <=> Triacylglycerol. Triacylglycerol + CoA <=> 1,2-Diacyl-sn-glycerol + Acyl-CoA (R02251, EC 2.3.1.20). Catalysed by wax synthase / diacylglycerol O-acyltransferase: MARI_00900, MARI_22070, wax-dgaT (MARI_26600), MARI_32400.
* dTDP-4-dehydro-beta-L-rhamnose <=> dTDP-L-rhamnose. dTDP-L-rhamnose + NADP+ <=> dTDP-4-dehydro-beta-L-rhamnose + NADPH + H+ (R02777, EC 1.1.1.133). Catalysed by dTDP-4-dehydrorhamnose reductase: MARI_20690.
* 2,5-Dioxopentanoate <=> 2-Oxoglutarate. 2,5-Dioxopentanoate + NADP+ + H2O <=> 2-Oxoglutarate + NADPH + H+ (R00264, EC 1.2.1.3). Catalysed by aldehyde dehydrogenase (NAD+): alkH.
* (S)-1-Pyrroline-5-carboxylate <=> L-Proline. L-Proline + NAD+ <=> (S)-1-Pyrroline-5-carboxylate + NADH + H+ (R01248, EC 1.5.1.2). Catalysed by pyrroline-5-carboxylate reductase: proC.
* Sedoheptulose 7-phosphate <=> D-glycero-alpha-D-manno-Heptose 7-phosphate (R09769, EC 5.3.1.28). Catalysed by D-sedoheptulose 7-phosphate isomerase: gmhA.
* Prephenate <=> Phenylpyruvate. Prephenate <=> Phenylpyruvate + H2O + CO2 (R01373, EC 4.2.1.51). Catalysed by chorismate mutase / prephenate dehydratase: pheA.
* Phenylpyruvate <=> L-Phenylalanine. L-Phenylalanine + 2-Oxoglutarate <=> Phenylpyruvate + L-Glutamate (R00694, EC 2.6.1.1, 2.6.1.9). Catalysed by aspartate aminotransferase: MARI_08010, MARI_31630; histidinol-phosphate aminotransferase: hisC_1, hisC_2.
* Prephenate <=> 3-(4-Hydroxyphenyl)pyruvate. Prephenate + NAD+ <=> 3-(4-Hydroxyphenyl)pyruvate + CO2 + NADH + H+ (R01728, EC 1.3.1.12). Catalysed by cyclohexadieny/prephenate dehydrogenase / 3-phosphoshikimate 1-carboxyvinyltransferase: aroA.
* Siroheme <=> 12,18-Didecarboxysiroheme. Siroheme <=> 12,18-Didecarboxysiroheme + 2 CO2 (R12000, EC 4.1.1.111). Catalysed by siroheme decarboxylase: MARI_00430, MARI_00440, MARI_00450, MARI_00460.
* L-Arogenate <=> L-Phenylalanine. L-Arogenate <=> L-Phenylalanine + H2O + CO2 (R00691, EC 4.2.1.51). Catalysed by chorismate mutase / prephenate dehydratase: pheA.
* L-Ornithine <=> Putrescine. L-Ornithine <=> Putrescine + CO2 (R00670, EC 4.1.1.17). Catalysed by ornithine decarboxylase: ldc (MARI_27240).
* D-Glucose 1-phosphate <=> D-Glucose 6-phosphate (R08639, EC 5.4.2.2). Catalysed by phosphomannomutase / phosphoglucomutase: MARI_30910.
* Hexadecanoic acid <=> Palmitoyl-CoA. ATP + Hexadecanoic acid + CoA <=> AMP + Palmitoyl-CoA + Diphosphate (R01280, EC 6.2.1.3). Catalysed by long-chain-fatty-acid---CoA ligase: MARI_02270, MARI_08410, fadD (MARI_12660), menE_1 (MARI_25960).
* 2-Oxoadipate <=> Glutaryl-CoA. 2-Oxoadipate + CoA + NAD+ <=> Glutaryl-CoA + CO2 + NADH + H+ (R01933, EC 1.2.1.-). Catalysed by dihydrolipoyl dehydrogenase: lpd, pdhD; 2-oxoglutarate dehydrogenase E2 component (dihydrolipoamide succinyltransferase): sucB.
* Malonyl-[acyl-carrier protein] + Hexadecanoyl-[acp] <=> 3-Oxostearoyl-[acp]. Hexadecanoyl-[acp] + Malonyl-[acyl-carrier protein] <=> 3-Oxostearoyl-[acp] + Acyl-carrier protein + CO2 (R07762, EC 2.3.1.179, 2.3.1.41). Catalysed by 3-oxoacyl-[acyl-carrier-protein] synthase I: fabB; 3-oxoacyl-[acyl-carrier-protein] synthase II: fabF.
* 3-Oxostearoyl-[acp] <=> (3R)-3-Hydroxyoctadecanoyl-[acyl-carrier protein]. 3-Oxostearoyl-[acp] + NADPH + H+ <=> (3R)-3-Hydroxyoctadecanoyl-[acyl-carrier protein] + NADP+ (R07763, EC 1.1.1.100). Catalysed by 3-oxoacyl-[acyl-carrier protein] reductase: fabG_1, MARI_16800, fabG_2.
* (3R)-3-Hydroxyoctadecanoyl-[acyl-carrier protein] <=> (2E)-Octadecenoyl-[acp]. (3R)-3-Hydroxyoctadecanoyl-[acyl-carrier protein] <=> (2E)-Octadecenoyl-[acp] + H2O (R07764, EC 2.3.1.-, 4.2.1.-). Catalysed by 3-hydroxyacyl-[acyl-carrier-protein] dehydratase: fabZ.
* (2E)-Octadecenoyl-[acp] <=> Octadecanoyl-[acyl-carrier protein]. (2E)-Octadecenoyl-[acp] + NADH + H+ <=> Octadecanoyl-[acyl-carrier protein] + NAD+ (R07765, EC 1.3.1.9). Catalysed by enoyl-[acyl-carrier protein] reductase I: fabI.
* Retinol <=> Retinal. Retinol + NAD+ <=> Retinal + NADH + H+ (R02124, EC 1.1.1.1). Catalysed by alcohol dehydrogenase: mdh_2 (MARI_08200); S-(hydroxymethyl)glutathione dehydrogenase / alcohol dehydrogenase: frmA (MARI_27860).
* CoA <=> Acyl-carrier protein. CoA + Apo-[acyl-carrier protein] <=> Adenosine 3',5'-bisphosphate + Acyl-carrier protein (R01625, EC 2.7.8.-). Catalysed by 4'-phosphopantetheinyl transferase: MARI_26700.
* Acyl-carrier protein <=> Pantetheine 4'-phosphate. Acyl-carrier protein + H2O <=> Pantetheine 4'-phosphate + Apo-[acyl-carrier protein] (R01623, EC 3.1.4.14). Catalysed by acyl carrier protein phosphodiesterase: acpH (MARI_01310).
* Pantetheine 4'-phosphate <=> Dephospho-CoA. Dephospho-CoA + H2O <=> Pantetheine 4'-phosphate + AMP (R03036, EC 3.6.1.9). Catalysed by nucleoside triphosphate diphosphatase: mazG (MARI_19700).
* Acetyl-CoA <=> Malonyl-CoA. Malonyl-CoA <=> Acetyl-CoA + CO2 (R00233, EC 4.1.1.9). Catalysed by malonyl-CoA decarboxylase: MARI_25340.
* Acetoacetyl-CoA <=> Acetoacetate. Succinyl-CoA + Acetoacetate <=> Succinate + Acetoacetyl-CoA (R00410, EC 2.8.3.5). Catalysed by 3-oxoacid CoA-transferase subunit A: scoA (MARI_16670); 3-oxoacid CoA-transferase subunit B: scoB (MARI_16660).
* Acetoacetyl-CoA <=> Acetoacetate. ATP + Acetoacetate + CoA <=> AMP + Diphosphate + Acetoacetyl-CoA (R01357, EC 6.2.1.16). Catalysed by acetoacetyl-CoA synthetase: acsA_1 (MARI_01820), acsA_3 (MARI_27130).
* (S)-3-Hydroxybutanoyl-CoA <=> (R)-3-Hydroxybutanoyl-CoA (R03276, EC 5.1.2.3). Catalysed by 3-hydroxyacyl-CoA dehydrogenase / enoyl-CoA hydratase / 3-hydroxybutyryl-CoA epimerase: fadJ_1; 3-hydroxyacyl-CoA dehydrogenase / enoyl-CoA hydratase / 3-hydroxybutyryl-CoA epimerase / enoyl-CoA isomerase: fadB.
* (R)-3-Hydroxybutanoyl-CoA <=> Poly-beta-hydroxybutyrate. n (R)-3-Hydroxybutanoyl-CoA <=> Poly-beta-hydroxybutyrate + n CoA (R04254, EC 2.3.1.304). Catalysed by poly[(R)-3-hydroxyalkanoate] polymerase subunit PhaC: MARI_28790.
* 3-Oxopropanoate <=> beta-Alanine. beta-Alanine + 2-Oxoglutarate <=> 3-Oxopropanoate + L-Glutamate (R00908, EC 2.6.1.19). Catalysed by 4-aminobutyrate aminotransferase: davT_1; 4-aminobutyrate aminotransferase / (S)-3-amino-2-methylpropionate transaminase / 5-aminovalerate transaminase: davT_2.
* Propanoyl-CoA <=> Propanoyl phosphate. Propanoyl-CoA + Orthophosphate <=> Propanoyl phosphate + CoA (R00921, EC 2.3.1.8). Catalysed by phosphate acetyltransferase: pta.
* Propanoyl-CoA <=> 2-Methylacetoacetyl-CoA. Propanoyl-CoA + Acetyl-CoA <=> CoA + 2-Methylacetoacetyl-CoA (R00927, EC 2.3.1.16). Catalysed by acetyl-CoA acyltransferase: fadA_2.
* Propanoyl-CoA <=> Enzyme N6-(S-propyldihydrolipoyl)lysine. Propanoyl-CoA + Enzyme N6-(dihydrolipoyl)lysine <=> CoA + Enzyme N6-(S-propyldihydrolipoyl)lysine (R10998, EC 2.3.1.168). Catalysed by 2-oxoisovalerate dehydrogenase E2 component (dihydrolipoyl transacylase): bkdB.
* L-Glutamate <=> L-Glutamine. L-Glutamine + H2O <=> L-Glutamate + Ammonia (R00256, EC 6.3.5.5). Catalysed by carbamoyl-phosphate synthase large subunit: carB; carbamoyl-phosphate synthase small subunit: carA.
* L-Glutamate <=> D-Glutamate (R00260, EC 5.1.1.3). Catalysed by glutamate racemase: murI (MARI_19620).
* 2-Oxoglutarate <=> L-Glutamate. 2 L-Glutamate + NADP+ <=> L-Glutamine + 2-Oxoglutarate + NADPH + H+ (R00114, EC 1.4.1.13). Catalysed by glutamate synthase (NADPH) large chain: gltB; glutamate synthase (NADPH) small chain: gltD.
* L-Glutamate <=> (S)-1-Pyrroline-5-carboxylate. (S)-1-Pyrroline-5-carboxylate + NAD+ + 2 H2O <=> L-Glutamate + NADH + H+ (R00707, EC 1.2.1.88). Catalysed by RHH-type transcriptional regulator, proline utilization regulon repressor / proline dehydrogenase / delta 1-pyrroline-5-carboxylate dehydrogenase: putA.
* 2-Oxoglutarate <=> L-Glutamate. L-Glutamate + NAD+ + H2O <=> 2-Oxoglutarate + Ammonia + NADH + H+ (R00243, EC 1.4.1.2). Catalysed by glutamate dehydrogenase: gdhB (MARI_15930).
* (4R)-4-Hydroxy-2-oxoglutarate <=> L-erythro-4-Hydroxyglutamate. L-erythro-4-Hydroxyglutamate + 2-Oxoglutarate <=> (4R)-4-Hydroxy-2-oxoglutarate + L-Glutamate (R05052, EC 2.6.1.1). Catalysed by aspartate aminotransferase: MARI_08010, MARI_31630.
* L-erythro-4-Hydroxyglutamate <=> L-1-Pyrroline-3-hydroxy-5-carboxylate. L-1-Pyrroline-3-hydroxy-5-carboxylate + NAD+ + 2 H2O <=> L-erythro-4-Hydroxyglutamate + NADH + H+ (R04444, EC 1.2.1.88). Catalysed by RHH-type transcriptional regulator, proline utilization regulon repressor / proline dehydrogenase / delta 1-pyrroline-5-carboxylate dehydrogenase: putA.
* L-erythro-4-Hydroxyglutamate <=> L-1-Pyrroline-3-hydroxy-5-carboxylate. L-1-Pyrroline-3-hydroxy-5-carboxylate + NADP+ + 2 H2O <=> L-erythro-4-Hydroxyglutamate + NADPH + H+ (R04445, EC 1.2.1.88). Catalysed by RHH-type transcriptional regulator, proline utilization regulon repressor / proline dehydrogenase / delta 1-pyrroline-5-carboxylate dehydrogenase: putA.
* L-erythro-4-Hydroxyglutamate <=> L-4-Hydroxyglutamate semialdehyde. L-erythro-4-Hydroxyglutamate + NADH + H+ <=> L-4-Hydroxyglutamate semialdehyde + NAD+ + H2O (R05051, EC 1.2.1.88). Catalysed by RHH-type transcriptional regulator, proline utilization regulon repressor / proline dehydrogenase / delta 1-pyrroline-5-carboxylate dehydrogenase: putA.
* Glyoxylate <=> Glycolate. Glycolate + Acceptor <=> Glyoxylate + Reduced acceptor (R00476, EC 1.1.99.14). Catalysed by glycolate dehydrogenase FAD-linked subunit: MARI_33600; glycolate dehydrogenase FAD-binding subunit: MARI_33610; glycolate dehydrogenase iron-sulfur subunit: MARI_33620.
* Hydroxypyruvate <=> 2-Hydroxy-3-oxopropanoate (R01394, EC 5.3.1.22). Catalysed by hydroxypyruvate isomerase: hyi (MARI_29390).
* Ammonia <=> Hydroxylamine. Ammonia + NAD+ + H2O <=> Hydroxylamine + NADH + H+ (R00143, EC 1.7.99.1). Catalysed by nitrite reductase (NO-forming) / hydroxylamine reductase: nirS_2.
* Ammonia <=> Carbamoyl phosphate. ATP + Ammonia + HCO3- <=> ADP + Carbamoyl phosphate + H2O (R00150, EC 2.7.2.2). Catalysed by carbamate kinase: arcC1 (MARI_26050).
* Pyruvate <=> (S)-Lactate. (S)-Lactate + 2 Ferricytochrome c <=> Pyruvate + 2 Ferrocytochrome c + 2 H+ (R00196, EC 1.1.2.3). Catalysed by L-lactate dehydrogenase (cytochrome): lldD (MARI_00700).
* Acetate <=> Acetyl adenylate. ATP + Acetate <=> Diphosphate + Acetyl adenylate (R00316, EC 6.2.1.1). Catalysed by acetyl-CoA synthetase: acsA_2, acs_2.
* Acetyl adenylate <=> Acetyl-CoA. Acetyl adenylate + CoA <=> AMP + Acetyl-CoA (R00236, EC 6.2.1.1). Catalysed by acetyl-CoA synthetase: acsA_2, acs_2.
* Acetaldehyde <=> Acetate. Acetaldehyde + NAD+ + H2O <=> Acetate + NADH + H+ (R00710, EC 1.2.1.3). Catalysed by aldehyde dehydrogenase (NAD+): alkH.
* Acetaldehyde <=> Acetate. Acetaldehyde + NADP+ + H2O <=> Acetate + NADPH + H+ (R00711, EC 1.2.1.-). Catalysed by aldehyde dehydrogenase: aldB (MARI_32560).
* Acetaldehyde <=> Phosphonoacetaldehyde. Phosphonoacetaldehyde + H2O <=> Acetaldehyde + Orthophosphate (R00747, EC 3.11.1.1). Catalysed by phosphonoacetaldehyde hydrolase: phnX (MARI_09750).
* Pyruvate <=> Acetyl-CoA. Pyruvate + CoA + NAD+ <=> Acetyl-CoA + CO2 + NADH + H+ (R00209, EC 1.2.1.104). Catalysed by pyruvate dehydrogenase E1 component: aceE (MARI_33440); dihydrolipoyl dehydrogenase: lpd, pdhD; pyruvate dehydrogenase E2 component (dihydrolipoyllysine-residue acetyltransferase): aceF (MARI_33450).
* Pyruvate <=> L-Cysteine. L-Cysteine + H2O <=> Hydrogen sulfide + Pyruvate + Ammonia (R00782, EC 4.4.1.13). Catalysed by cysteine-S-conjugate beta-lyase: patB.
* L-Cystine <=> Thiocysteine. L-Cystine + H2O <=> Pyruvate + Ammonia + Thiocysteine (R02408, EC 4.4.1.13). Catalysed by cysteine-S-conjugate beta-lyase: patB.
* L-Cysteate <=> 3-Sulfopyruvate. L-Cysteate + 2-Oxoglutarate <=> 3-Sulfopyruvate + L-Glutamate (R02433, EC 2.6.1.1). Catalysed by aspartate aminotransferase: MARI_08010, MARI_31630.
* D-Alanine <=> D-Alanyl-D-alanine. ATP + 2 D-Alanine <=> ADP + Orthophosphate + D-Alanyl-D-alanine (R01150, EC 6.3.2.4). Catalysed by D-alanine-D-alanine ligase: ddl (MARI_21410).
* Pyruvate <=> Mercaptopyruvate. Mercaptopyruvate + Thioredoxin <=> Hydrogen sulfide + Pyruvate + Thioredoxin disulfide (R03105, EC 2.8.1.2). Catalysed by thiosulfate/3-mercaptopyruvate sulfurtransferase: MARI_05530.
* 3-Sulfinylpyruvate <=> 3-Sulfino-L-alanine. 3-Sulfino-L-alanine + 2-Oxoglutarate <=> 3-Sulfinylpyruvate + L-Glutamate (R02619, EC 2.6.1.1). Catalysed by aspartate aminotransferase: MARI_08010, MARI_31630.
* L-Cysteine + [Enzyme]-cysteine <=> [Enzyme]-S-sulfanylcysteine. [Enzyme]-cysteine + L-Cysteine <=> [Enzyme]-S-sulfanylcysteine + L-Alanine (R07460, EC 2.8.1.7). Catalysed by cysteine desulfurase: iscS (MARI_08740).
* 3-Sulfino-L-alanine <=> Hypotaurine. 3-Sulfino-L-alanine <=> Hypotaurine + CO2 (R02466, EC 4.1.1.15). Catalysed by glutamate decarboxylase: panP.
* Taurine <=> L-Cysteate. L-Cysteate <=> Taurine + CO2 (R01682, EC 4.1.1.15). Catalysed by glutamate decarboxylase: panP.
* Mercaptopyruvate <=> L-Cysteine. L-Cysteine + 2-Oxoglutarate <=> Mercaptopyruvate + Glutamate (R00896, EC 2.6.1.1). Catalysed by aspartate aminotransferase: MARI_08010, MARI_31630.
* Methylglyoxal <=> Hydroxyacetone. Methylglyoxal + NADPH + H+ <=> Hydroxyacetone + NADP+ (R02528, EC 1.1.1.-). Catalysed by NADP-dependent alcohol dehydrogenase: yqhD (MARI_29730).
* Phosphoenolpyruvate <=> Pyruvate. Nucleoside triphosphate + Pyruvate <=> NDP + Phosphoenolpyruvate (R02320, EC 2.7.1.40). Catalysed by pyruvate kinase: pykA.
* Oxaloacetate <=> L-Aspartate. L-Aspartate + H2O + Oxygen <=> Oxaloacetate + Ammonia + Hydrogen peroxide (R00357, EC 1.4.3.16). Catalysed by L-aspartate oxidase: nadB.
* Oxaloacetate <=> Pyruvate. Oxaloacetate + 2 Sodium cation <=> Pyruvate + CO2 + 2 Sodium cation (R12212, EC 7.2.4.2). Catalysed by oxaloacetate decarboxylase (Na+ extruding) subunit alpha: MARI_07620; oxaloacetate decarboxylase (Na+ extruding) subunit gamma: MARI_07610; carboxybiotin decarboxylase: oadB (MARI_07630).
* Glyoxylate <=> Glycolate. Glycolate + NAD+ <=> Glyoxylate + NADH + H+ (R00717, EC 1.1.1.29). Catalysed by glycerate dehydrogenase: hprA.
* 2-Oxoglutarate <=> Succinyl-CoA. 2-Oxoglutarate + CoA + NAD+ <=> Succinyl-CoA + CO2 + NADH + H+ (R08549, EC 1.2.1.105). Catalysed by 2-oxoglutarate dehydrogenase E1 component: sucA; dihydrolipoyl dehydrogenase: lpd, pdhD; 2-oxoglutarate dehydrogenase E2 component (dihydrolipoamide succinyltransferase): sucB.
* 5'-Methylthioadenosine <=> 5'-S-Methyl-5'-thioinosine. 5'-Methylthioadenosine + H2O <=> 5'-S-Methyl-5'-thioinosine + Ammonia (R09660, EC 3.5.4.31). Catalysed by 5-methylthioadenosine/S-adenosylhomocysteine deaminase: mtaD (MARI_06610).
* 5'-S-Methyl-5'-thioinosine <=> S-Methyl-5-thio-D-ribose 1-phosphate. 5'-S-Methyl-5'-thioinosine + Orthophosphate <=> Hypoxanthine + S-Methyl-5-thio-D-ribose 1-phosphate (R09668, EC 2.4.2.44). Catalysed by 5'-methylthioinosine phosphorylase: MARI_15850.
* Succinate semialdehyde <=> 2,4-Dihydroxyhept-2-enedioate. Succinate semialdehyde + Pyruvate <=> 2,4-Dihydroxyhept-2-enedioate (R01647, EC 4.1.2.52). Catalysed by 4-hydroxy-2-oxoheptanedioate aldolase: rhmA (MARI_10720).
* 2-Hydroxy-6-oxoocta-2,4,7-trienoate <=> 3-Vinylcatechol. 3-Vinylcatechol + Oxygen <=> 2-Hydroxy-6-oxoocta-2,4,7-trienoate (R05404, EC 1.13.11.2). Catalysed by catechol 2,3-dioxygenase: xylE.
* 2-Methylpropanoyl-CoA <=> 2-Methylprop-2-enoyl-CoA. 2-Methylpropanoyl-CoA + Acceptor <=> 2-Methylprop-2-enoyl-CoA + Reduced acceptor (R02661, EC 1.3.8.7). Catalysed by acyl-CoA dehydrogenase: acdA_2, carC, mmgC_2, bbsG, mmgC_5.
* 2-Methylprop-2-enoyl-CoA <=> (S)-3-Hydroxyisobutyryl-CoA. 2-Methylprop-2-enoyl-CoA + H2O <=> (S)-3-Hydroxyisobutyryl-CoA (R04224, EC 4.2.1.17). Catalysed by 3-hydroxyacyl-CoA dehydrogenase / enoyl-CoA hydratase / 3-hydroxybutyryl-CoA epimerase: fadJ_1; 3-hydroxyacyl-CoA dehydrogenase / enoyl-CoA hydratase / 3-hydroxybutyryl-CoA epimerase / enoyl-CoA isomerase: fadB.
* (S)-3-Hydroxyisobutyrate <=> (S)-Methylmalonate semialdehyde. (S)-3-Hydroxyisobutyrate + NAD+ <=> (S)-Methylmalonate semialdehyde + NADH + H+ (R05066, EC 1.1.1.31). Catalysed by 3-hydroxyisobutyrate dehydrogenase: mmsB (MARI_18600).
* (S)-Methylmalonate semialdehyde <=> Propanoyl-CoA. (S)-Methylmalonate semialdehyde + CoA + NAD+ <=> Propanoyl-CoA + CO2 + NADH + H+ (R00935, EC 1.2.1.27). Catalysed by malonate-semialdehyde dehydrogenase (acetylating) / methylmalonate-semialdehyde dehydrogenase: mmsA, bauC.
* (S)-Methylmalonate semialdehyde <=> Methylmalonate. (S)-Methylmalonate semialdehyde + NAD+ + H2O <=> Methylmalonate + NADH + H+ (R03869, EC 1.2.1.3). Catalysed by aldehyde dehydrogenase (NAD+): alkH.
* (S)-Methylmalonate semialdehyde <=> L-3-Aminoisobutanoate. L-3-Aminoisobutanoate + 2-Oxoglutarate <=> (S)-Methylmalonate semialdehyde + L-Glutamate (R04188, EC 2.6.1.22). Catalysed by 4-aminobutyrate aminotransferase / (S)-3-amino-2-methylpropionate transaminase / 5-aminovalerate transaminase: davT_2.
* 2-Methylpropanoyl-CoA <=> [Dihydrolipoyllysine-residue (2-methylpropanoyl)transferase] S-(2-methylpropanoyl)dihydrolipoyllysine. 2-Methylpropanoyl-CoA + Enzyme N6-(dihydrolipoyl)lysine <=> CoA + [Dihydrolipoyllysine-residue (2-methylpropanoyl)transferase] S-(2-methylpropanoyl)dihydrolipoyllysine (R02662, EC 2.3.1.168). Catalysed by 2-oxoisovalerate dehydrogenase E2 component (dihydrolipoyl transacylase): bkdB.
* (9Z,12Z,15Z)-Octadecatrienoic acid <=> Phosphatidylcholine. Phosphatidylcholine + H2O <=> 1-Acyl-sn-glycero-3-phosphocholine + (9Z,12Z,15Z)-Octadecatrienoic acid (R07859, EC 3.1.1.4). Catalysed by phospholipase A1/A2: MARI_24980; TAG lipase / steryl ester hydrolase / phospholipase A2 / LPA acyltransferase: MARI_12610.
* (9Z,12Z,15Z)-Octadecatrienoic acid <=> Phosphatidylcholine. Phosphatidylcholine + H2O <=> 2-Acyl-sn-glycero-3-phosphocholine + (9Z,12Z,15Z)-Octadecatrienoic acid (R07860, EC 3.1.1.32). Catalysed by phospholipase A1/A2: MARI_24980.
* D-Phenylalanine <=> Phenylpyruvate. D-Phenylalanine + H2O + Quinone <=> Phenylpyruvate + Ammonia + Hydroquinone (R01374, EC 1.4.5.1). Catalysed by D-amino-acid dehydrogenase: dadA (MARI_02490), dadA1 (MARI_30060).
* 2-Phenylacetamide <=> Phenylacetic acid. 2-Phenylacetamide + H2O <=> Phenylacetic acid + Ammonia (R02540, EC 3.5.1.4). Catalysed by amidase: amiC_2 (MARI_18250), amiE (MARI_18950), nylA (MARI_26430).
* Phenylacetic acid <=> Phenylacetaldehyde. Phenylacetaldehyde + NAD+ + H2O <=> Phenylacetic acid + NADH + H+ (R02536, EC 1.2.1.39). Catalysed by phenylacetaldehyde dehydrogenase: styD (MARI_09910).
* L-Phenylalanine <=> 2-Phenylacetamide. L-Phenylalanine + Oxygen <=> 2-Phenylacetamide + CO2 (R00698, EC 1.11.1.21). Catalysed by catalase-peroxidase: katG1 (MARI_08290).
* 4-Hydroxyphenylacetaldehyde <=> 4-Hydroxyphenylacetate. 4-Hydroxyphenylacetaldehyde + NAD+ + H2O <=> 4-Hydroxyphenylacetate + NADH + H+ (R02695, EC 1.2.1.39). Catalysed by phenylacetaldehyde dehydrogenase: styD.
* 4-Coumaryl alcohol <=> p-Hydroxyphenyl lignin (R04007, EC 1.11.1.21). Catalysed by catalase-peroxidase: katG1.
* Coniferyl alcohol <=> Guaiacyl lignin (R02596, EC 1.11.1.21). Catalysed by catalase-peroxidase: katG1.
* Sinapyl alcohol <=> Syringyl lignin (R03919, EC 1.11.1.21). Catalysed by catalase-peroxidase: katG1.
* Itaconate <=> Itaconyl-CoA. ATP + Itaconate + CoA <=> ADP + Orthophosphate + Itaconyl-CoA (R02404, EC 6.2.1.5). Catalysed by succinyl-CoA synthetase alpha subunit: sucD; succinyl-CoA synthetase beta subunit: sucC.
* D-Fructose 6-phosphate <=> D-Fructose 1,6-bisphosphate. Diphosphate + D-Fructose 6-phosphate <=> Orthophosphate + D-Fructose 1,6-bisphosphate (R00764, EC 2.7.1.90). Catalysed by ATP-dependent phosphofructokinase / diphosphate-dependent phosphofructokinase: pfp.
* GTP <=> GMP. GTP + H2O <=> GMP + Diphosphate (R00426, EC 3.6.1.9). Catalysed by nucleoside triphosphate diphosphatase: mazG.
* GTP <=> Guanosine 3'-diphosphate 5'-triphosphate. ATP + GTP <=> AMP + Guanosine 3'-diphosphate 5'-triphosphate (R00429, EC 2.7.6.5). Catalysed by GTP pyrophosphokinase: relA (MARI_19710); GTP diphosphokinase / guanosine-3',5'-bis(diphosphate) 3'-diphosphatase: spoT (MARI_23890).
* Guanosine 3'-diphosphate 5'-triphosphate <=> Guanosine 3',5'-bis(diphosphate). Guanosine 3'-diphosphate 5'-triphosphate + H2O <=> Guanosine 3',5'-bis(diphosphate) + Orthophosphate (R03409, EC 3.6.1.11, 3.6.1.40). Catalysed by exopolyphosphatase / guanosine-5'-triphosphate,3'-diphosphate pyrophosphatase: ppx (MARI_24830).
* Guanosine 3',5'-bis(diphosphate) <=> GDP. Guanosine 3',5'-bis(diphosphate) + H2O <=> GDP + Diphosphate (R00336, EC 3.1.7.2). Catalysed by GTP diphosphokinase / guanosine-3',5'-bis(diphosphate) 3'-diphosphatase: spoT.
* GDP <=> GTP. GTP + Pyruvate <=> GDP + Phosphoenolpyruvate (R00430, EC 2.7.1.40). Catalysed by pyruvate kinase: pykA.
* GTP <=> 3',5'-Cyclic GMP. GTP <=> 3',5'-Cyclic GMP + Diphosphate (R00434, EC 4.6.1.1). Catalysed by adenylate cyclase: MARI_08510.
* Guanine <=> GMP. GMP + Diphosphate <=> Guanine + 5-Phospho-alpha-D-ribose 1-diphosphate (R01229, EC 2.4.2.8). Catalysed by hypoxanthine phosphoribosyltransferase: MARI_30570.
* Xanthine <=> Xanthosine 5'-phosphate. Xanthosine 5'-phosphate + Diphosphate <=> Xanthine + 5-Phospho-alpha-D-ribose 1-diphosphate (R02142, EC 2.4.2.8). Catalysed by hypoxanthine phosphoribosyltransferase: MARI_30570.
* Xanthosine 5'-phosphate <=> Xanthosine. Xanthosine 5'-phosphate + H2O <=> Xanthosine + Orthophosphate (R02719, EC 3.1.3.5). Catalysed by 5'/3'-nucleotidase: surE.
* dGTP <=> dGMP. dGTP + H2O <=> dGMP + Diphosphate (R01855, EC 3.6.1.-). Catalysed by XTP/dITP diphosphohydrolase: rdgB (MARI_24120).
* Deoxyguanosine <=> dGMP. dGMP + H2O <=> Deoxyguanosine + Orthophosphate (R01968, EC 3.1.3.5, 3.1.3.89). Catalysed by 5'/3'-nucleotidase: surE; 5'-deoxynucleotidase: yfbR (MARI_26670).
* Dihydrofolate <=> Folate. Dihydrofolate + NAD+ <=> Folate + NADH + H+ (R02235, EC 1.5.1.3). Catalysed by dihydrofolate reductase: dhfrIII.
* Folate <=> Tetrahydrofolate. Tetrahydrofolate + 2 NAD+ <=> Folate + 2 NADH + 2 H+ (R00937, EC 1.5.1.3). Catalysed by dihydrofolate reductase: dhfrIII.
* Tetrahydrofolate <=> 10-Formyltetrahydrofolate. 10-Formyltetrahydrofolate + H2O <=> Formate + Tetrahydrofolate (R00944, EC 3.5.1.10). Catalysed by formyltetrahydrofolate deformylase: purU (MARI_07880).
* Folinic acid <=> 5,10-Methenyltetrahydrofolate. ATP + Folinic acid + H+ <=> ADP + Orthophosphate + 5,10-Methenyltetrahydrofolate (R02301, EC 6.3.3.2). Catalysed by 5-formyltetrahydrofolate cyclo-ligase: MARI_32150.
* Tetrahydrofolate <=> 10-Formyltetrahydrofolate. L-Methionyl-tRNA + 10-Formyltetrahydrofolate <=> Tetrahydrofolate + N-Formylmethionyl-tRNA (R03940, EC 2.1.2.9). Catalysed by methionyl-tRNA formyltransferase: fmt (MARI_27560).
* Tetrahydrofolate <=> 5,10-Methenyltetrahydrofolate. 5'-Phosphoribosylglycinamide + 5,10-Methenyltetrahydrofolate + H2O <=> 5'-Phosphoribosyl-N-formylglycinamide + Tetrahydrofolate (R04326, EC 2.1.2.2). Catalysed by phosphoribosylglycinamide formyltransferase 1: purN.
* Folate <=> Tetrahydrofolate. Tetrahydrofolate + 2 NADP+ <=> Folate + 2 NADPH + 2 H+ (R00940, EC 1.5.1.3). Catalysed by dihydrofolate reductase: dhfrIII.
* Dihydrofolate <=> Folate. Dihydrofolate + NADP+ <=> Folate + NADPH + H+ (R02236, EC 1.5.1.3). Catalysed by dihydrofolate reductase: dhfrIII.
